1321369.3 (emmamglass/PATHGENN): Methane metabolism
Organism: Staphylococcus aureus Bmb9393
10 reactions and 10 genes.
The model file names no subsystems; reactions are grouped by the subsystem or pathway that their identifiers have in BiGG, VMH, KEGG or MetaCyc, so a group may be only a fragment of its pathway.
Identifiers like eum:ECUMN_0398 are KEGG genes, often of other species, which seem to stand in for this genome's matching genes.

- S-Formylglutathione + H2O ⇌ Formate + GSH + H+ in the cytosol. S-FORMYLGLUTATHIONE-HYDROLASE-RXN (EC 3.1.2.12), encoded by eum:ECUMN_0398.
- Glycerone-phosphate + Glyceraldehyde3-phosphate ⇌ D-fructose-1,6-bisphosphate in the cytosol. Fructose-Bisphosphate Aldolase, Putative (EC 4.1.2.13), encoded by sau:SA1927 or sar:SAR2684.
- ATP + D-fructose-6-phosphate ⇌ ADP + H+ + D-fructose-1,6-bisphosphate in the cytosol. Phosphofructokinase (EC 2.7.1.11), encoded by sah:SaurJH1_1789.
- H2O + D-fructose-1,6-bisphosphate ⇌ Phosphate + D-fructose-6-phosphate in the cytosol. Fructose-1,6-Bisphosphatase, Putative / D-Fructose-1,6-Bisphosphate 1-Phosphohydrolase, Putative / Fbpase, Putative (EC 3.1.3.11), encoded by sac:SACOL2527.
- D-arabino-6-Phospho-hex-3-ulose ⇌ D-fructose-6-phosphate in the cytosol. D-Arabino-Hex-3-Ulose-6-Phosphate Isomerase (EC 5.3.1.27), encoded by sau:SA0529.
- Methanamine + L-Glutamate ⇌ N-Methyl-L-glutamate + NH3 in the cytosol. Methylamine:L-glutamate N-methyltransferase (EC 2.1.1.21), encoded by gah:GAH_01669.
- H4MPT + L-Serine ⇌ 5,10-Methylenetetrahydromethanopterin + H2O + Glycine in the cytosol. 5,10-methylenetetrahydromethanopterin:glycine hydroxymethyltransferase (EC 2.1.2.-, 2.1.2.1), encoded by sau:SA1915.
- 7,8-didemethyl-8-hydroxy-5-deazariboflavin + lactyl-(2)-diphospho-(5')-guanosine → 10-[(2S,3S,4R)-5-{[(1S)-1-carboxylatoethyl phosphonato]oxy}-2,3,4-trihydroxypentyl]-8-hydroxy- 2,4-dioxo-2H,3H,4H,10H-pyrimido[4,5-b]quinolin-3-ide + H+ + GMP in the cytosol. (2S)-Lactyl-2-Diphospho-5'-Guanosine:7,8-Didemethyl-8-Hydroxy-5-Deazariboflavin Lactylphosphotransferase (EC 2.7.8.28), encoded by msi:Msm_0974.
- 10-[(2S,3S,4R)-5-{[(1S)-1-carboxylatoethyl phosphonato]oxy}-2,3,4-trihydroxypentyl]-8-hydroxy- 2,4-dioxo-2H,3H,4H,10H-pyrimido[4,5-b]quinolin-3-ide + L-Glutamate + GTP → Coenzyme F420-1 + Phosphate + GDP + H+ in the cytosol. L-glutamate:coenzyme F420-0 ligase (GDP-forming) (EC 6.3.2.31), encoded by sauo:BV401_19200.
- Coenzyme F420-1 + L-Glutamate + GTP → Coenzyme F420 + Phosphate + GDP + H+ in the cytosol. L-glutamate:coenzyme F420-1 ligase (GDP-forming) (EC 6.3.2.34), encoded by sauo:BV401_19200.

Genes: eum:ECUMN_0398, sau:SA1927, sar:SAR2684, gah:GAH_01669, sau:SA1915, sau:SA0529, sauo:BV401_19200, sah:SaurJH1_1789, sac:SACOL2527, msi:Msm_0974